One subsystem of Shewanella_sp__NWS_MAG_00001__testmultiplegenomes_RAST_fbamodel_SEED_model (TheMEMOLab/SalmonMicrobialGenomeAtlas_SMGA), a genome-scale metabolic model of Shewanella sp.: 7 reactions and 11 genes.
The model file names no subsystems; reactions are grouped by the subsystem or pathway that their identifiers have in BiGG, VMH, KEGG or MetaCyc, so a group may be only a fragment of its pathway.

- CoA + 2-Oxobutyrate ⇌ Formate + Propionyl-CoA in the cytosol_0. propanoyl CoA formate C propanoyltransferase (EC 2.3.1.-, 2.3.1.54), encoded by Shewanella_sp._NWS_MAG_00001__testmultiplegenomes.RAST.CDS.2492.
- Phosphate + Propionyl-CoA ⇌ CoA + Propionyl phosphate in the cytosol_0. propanoyl CoA phosphate propanoyltransferase (EC 2.3.1.-, 2.3.1.222, 2.3.1.8), encoded by Shewanella_sp._NWS_MAG_00001__testmultiplegenomes.RAST.CDS.1343 or Shewanella_sp._NWS_MAG_00001__testmultiplegenomes.RAST.CDS.2488.
- H2O + Oxaloacetate + Propionyl-CoA → CoA + H+ + 2-Methylcitrate in the cytosol_0. propanoyl CoA oxaloacetate C propanoyltransferase thioester hydrolysing 1 carboxyethyl forming (EC 2.3.3.5, 4.1.3.31), encoded by Shewanella_sp._NWS_MAG_00001__testmultiplegenomes.RAST.CDS.1494.
- 2-Methylcitrate ⇌ H2O + cis-2-Methylaconitate in the cytosol_0. 2-Hydroxybutane-1,2,3-tricarboxylate hydro-lyase (EC 4.2.1.79), encoded by Shewanella_sp._NWS_MAG_00001__testmultiplegenomes.RAST.CDS.1493.
- Methylisocitrate ⇌ H2O + cis-2-Methylaconitate in the cytosol_0. (2S,3R)-3-Hydroxybutane-1,2,3-tricarboxylate hydro-lyase (EC 4.2.1.99), encoded by Shewanella_sp._NWS_MAG_00001__testmultiplegenomes.RAST.CDS.3412.
- CoA + Propionyladenylate → AMP + H+ + Propionyl-CoA in the cytosol_0. Propionyladenylate CoA propionyltransferase (EC 6.2.1.1, 6.2.1.17), encoded by Shewanella_sp._NWS_MAG_00001__testmultiplegenomes.RAST.CDS.1762.
- NADH + H+ + Propanal ⇌ NAD + Optal in the cytosol_0. Propane-1,3-diol:NAD+ 1-oxidoreductase (EC 1.1.1.1, 1.1.1.202), encoded by Shewanella_sp._NWS_MAG_00001__testmultiplegenomes.RAST.CDS.3352 or Shewanella_sp._NWS_MAG_00001__testmultiplegenomes.RAST.CDS.1036 or Shewanella_sp._NWS_MAG_00001__testmultiplegenomes.RAST.CDS.2827 or Shewanella_sp._NWS_MAG_00001__testmultiplegenomes.RAST.CDS.2897.

Subsystem: Propanoate metabolism